Glycerophospholipid metabolism in an organism or community that the file does not name
Subsystem of ML_bin_13_pep (JianfengLiu1/Biohydrogen_GEMs_iMeta), a genome-scale metabolic model of an organism or community that the file does not name. It holds 28 reactions and 4 genes.
The model file names no subsystems; reactions are grouped by the subsystem or pathway that their identifiers have in BiGG, VMH, KEGG or MetaCyc, so a group may be only a fragment of its pathway.

1. 2-acyl-glycerophospho-ethanolamine acyltransferase (n-C14:0) (2AGPEAT140)
   2-Acyl-sn-glycero-3-phosphoethanolamine (n-C14:0) + ATP + Tetradecanoate (n-C14:0) -> AMP + Phosphatidylethanolamine (ditetradecanoyl, n-C14:0) + Diphosphate  (cytosol)

2. 2-acyl-glycerophospho-glycerol acyltransferase (n-C18:0) (2AGPGAT180)
   2-Acyl-sn-glycero-3-phosphoglycerol (n-C18:0) + ATP + Octadecanoate (n-C18:0) -> AMP + Phosphatidylglycerol (dioctadecanoyl, n-C18:0) + Diphosphate  (cytosol)

3. Acyl-(acyl carrier protein):phosphate acyltransferase (C12:0) (ACPPAT120)
   Dodecanoyl-ACP (n-C12:0ACP) + H+ + Phosphate -> Acyl carrier protein + Dodecanoly-phosphate (n-C12:0)  (cytosol)
   Genes: ML_bin_13_GM001055

4. Acyl-phosphate:glycerol-3-phosphate acyltransferase (C12:0) (APG3PAT120)
   Dodecanoly-phosphate (n-C12:0) + Glycerol 3-phosphate -> 1-dodecanoyl-sn-glycerol 3-phosphate + H+ + Phosphate  (cytosol)
   Genes: ML_bin_13_GM000988

5. 1-tetradecanoyl-sn-glycerol 3-phosphate O-acyltransferase (n-C12:0) (AGPAT120), EC 2.3.1.51
   1-dodecanoyl-sn-glycerol 3-phosphate + Dodecanoyl-ACP (n-C12:0ACP) -> Acyl carrier protein + 1,2-didodecanoyl-sn-glycerol 3-phosphate  (cytosol)

6. Acyl-(acyl carrier protein):phosphate acyltransferase (C14:1) (ACPPAT141)
   H+ + Phosphate + Cis-tetradec-7-enoyl-[acyl-carrier protein] (n-C14:1) -> Acyl carrier protein + Tetradecanoyl-phosphate (n-C14:1)  (cytosol)
   Genes: ML_bin_13_GM001055

7. Acyl-phosphate:glycerol-3-phosphate acyltransferase (C14:1) (APG3PAT141)
   Glycerol 3-phosphate + Tetradecanoyl-phosphate (n-C14:1) -> 1-tetradec-7-enoyl-sn-glycerol 3-phosphate + H+ + Phosphate  (cytosol)
   Genes: ML_bin_13_GM000988

8. 1-tetradec-7-enoyl-sn-glycerol 3-phosphate O-acyltransferase (n-C14:1) (AGPAT141), EC 2.3.1.51
   1-tetradec-7-enoyl-sn-glycerol 3-phosphate + Cis-tetradec-7-enoyl-[acyl-carrier protein] (n-C14:1) -> Acyl carrier protein + 1,2-ditetradec-7-enoyl-sn-glycerol 3-phosphate  (cytosol)

9. Acyl-(acyl carrier protein):phosphate acyltransferase (C16:1) (ACPPAT161)
   H+ + Cis-hexadec-9-enoyl-[acyl-carrier protein] (n-C16:1) + Phosphate -> Acyl carrier protein + Hexadecanoyl-phosphate (n-C16:1)  (cytosol)
   Genes: ML_bin_13_GM001055

10. Acyl-phosphate:glycerol-3-phosphate acyltransferase (C16:1) (APG3PAT161)
   Glycerol 3-phosphate + Hexadecanoyl-phosphate (n-C16:1) -> 1-hexadec-9-enoyl-sn-glycerol 3-phosphate + H+ + Phosphate  (cytosol)
   Genes: ML_bin_13_GM000988

11. 1-hexadec-7-enoyl-sn-glycerol 3-phosphate O-acyltransferase (n-C16:1) (AGPAT161), EC 2.3.1.51
   1-hexadec-9-enoyl-sn-glycerol 3-phosphate + Cis-hexadec-9-enoyl-[acyl-carrier protein] (n-C16:1) -> Acyl carrier protein + 1,2-dihexadec-9-enoyl-sn-glycerol 3-phosphate  (cytosol)

12. Diacylglycerol kinase (n-C18:0) (DAGK180)
   1,2-Diacyl-sn-glycerol (dioctadecanoyl, n-C18:0) + ATP -> ADP + H+ + 1,2-dioctadecanoyl-sn-glycerol 3-phosphate  (cytosol)

13. CDP-diacylglycerol synthetase (n-C18:0) (DASYN180), EC 2.7.7.41
   CTP + H+ + 1,2-dioctadecanoyl-sn-glycerol 3-phosphate -> CDP-1,2-dioctadecanoylglycerol + Diphosphate  (cytosol)
   Genes: ML_bin_13_GM001072 or ML_bin_13_GM001260

14. Phosphatidylglycerol synthase (n-C18:0) (PGSA180), EC 2.7.8.5
   CDP-1,2-dioctadecanoylglycerol + Glycerol 3-phosphate -> CMP + H+ + Phosphatidylglycerophosphate (dioctadecanoyl, n-C18:0)  (cytosol)

15. Glycerol-3-phosphate acyltransferase (C12:0) (G3PAT120), EC 2.3.1.15
   Dodecanoyl-ACP (n-C12:0ACP) + Glycerol 3-phosphate -> 1-dodecanoyl-sn-glycerol 3-phosphate + Acyl carrier protein  (cytosol)
   Genes: ML_bin_13_GM001055

16. Glycerol-3-phosphate acyltransferase (C16:1) (G3PAT161), EC 2.3.1.15
   Glycerol 3-phosphate + Cis-hexadec-9-enoyl-[acyl-carrier protein] (n-C16:1) -> 1-hexadec-9-enoyl-sn-glycerol 3-phosphate + Acyl carrier protein  (cytosol)
   Genes: ML_bin_13_GM000988 or ML_bin_13_GM001055

17. Phosphatidylglycerol phosphate phosphatase (periplasm, n-C18:0) (PGPP180pp), EC 3.1.3.27
   H2O + Phosphatidylglycerophosphate (dioctadecanoyl, n-C18:0) -> Phosphatidylglycerol (dioctadecanoyl, n-C18:0) + Phosphate  (periplasm)

18. Cardiolipin synthase (periplasmic, n-C18:0) (CLPNS180pp)
   2 Phosphatidylglycerol (dioctadecanoyl, n-C18:0) <-> Cardiolipin (tetraoctadecanoyl, n-C18:0) + Glycerol  (periplasm)

19. Cardiolipin hydrolase (periplasm, n-C18:0) (CLPNH180pp)
   Cardiolipin (tetraoctadecanoyl, n-C18:0) + H2O -> H+ + 1,2-dioctadecanoyl-sn-glycerol 3-phosphate + Phosphatidylglycerol (dioctadecanoyl, n-C18:0)  (periplasm)

20. Phosphatidate phosphatase (periplasmic, n-C18:0) (PAPA180pp)
   H2O + 1,2-dioctadecanoyl-sn-glycerol 3-phosphate -> 1,2-Diacyl-sn-glycerol (dioctadecanoyl, n-C18:0) + Phosphate  (periplasm)

21. Phospholipase A1 (phosphatidylglycerol, n-C18:0) (periplasm) (PLIPA1G180pp)
   H2O + Phosphatidylglycerol (dioctadecanoyl, n-C18:0) -> 2-Acyl-sn-glycero-3-phosphoglycerol (n-C18:0) + H+ + Octadecanoate (n-C18:0)  (periplasm)

22. Phospholipase A1 (phosphatidylethanolamine, n-C14:0) (periplasm) (PLIPA1E140pp)
   H2O + Phosphatidylethanolamine (ditetradecanoyl, n-C14:0) -> 2-Acyl-sn-glycero-3-phosphoethanolamine (n-C14:0) + H+ + Tetradecanoate (n-C14:0)  (periplasm)

23. Phospholipase A2 (phosphatidate, n-C12:0) (periplasm) (PLIPA2A120pp), EC 3.1.1.4
   H2O + 1,2-didodecanoyl-sn-glycerol 3-phosphate -> 1-dodecanoyl-sn-glycerol 3-phosphate + Dodecanoate (n-C12:0) + H+  (periplasm)

24. Lysophospholipase L1 (2-acylglycerophosphotidate, n-C12:0) (periplasm) (LPLIPAL1A120pp), EC 3.1.1.5
   1-dodecanoyl-sn-glycerol 3-phosphate + H2O -> Dodecanoate (n-C12:0) + Glycerol 3-phosphate + H+  (periplasm)

25. Phospholipase A2 (phosphatidate, n-C14:1) (periplasm) (PLIPA2A141pp), EC 3.1.1.4
   H2O + 1,2-ditetradec-7-enoyl-sn-glycerol 3-phosphate -> 1-tetradec-7-enoyl-sn-glycerol 3-phosphate + H+ + Tetradecenoate (n-C14:1)  (periplasm)

26. Lysophospholipase L1 (2-acylglycerophosphotidate, n-C14:1) (periplasm) (LPLIPAL1A141pp), EC 3.1.1.5
   1-tetradec-7-enoyl-sn-glycerol 3-phosphate + H2O -> Glycerol 3-phosphate + H+ + Tetradecenoate (n-C14:1)  (periplasm)

27. Phospholipase A2 (phosphatidate, n-C16:1) (periplasm) (PLIPA2A161pp)
   H2O + 1,2-dihexadec-9-enoyl-sn-glycerol 3-phosphate -> 1-hexadec-9-enoyl-sn-glycerol 3-phosphate + H+ + Hexadecenoate (n-C16:1)  (periplasm)

28. Lysophospholipase L1 (2-acylglycerophosphotidate, n-C16:1) (periplasm) (LPLIPAL1A161pp)
   1-hexadec-9-enoyl-sn-glycerol 3-phosphate + H2O -> Glycerol 3-phosphate + H+ + Hexadecenoate (n-C16:1)  (periplasm)

Genes: ML_bin_13_GM001055, ML_bin_13_GM000988, ML_bin_13_GM001072, ML_bin_13_GM001260